One subsystem of Gut microbiome atlas model msp_0299, a genome-scale metabolic model of [Eubacterium] ramulus (metagenomic species pangenome msp_0299): 4 reactions.
The model file names no subsystems; reactions are grouped by the subsystem or pathway that their identifiers have in BiGG, VMH, KEGG or MetaCyc, so a group may be only a fragment of its pathway.

1. D-Gluconate:NAD+ 5-oxidoreductase, EC 1.1.1.69
   NADH + H+ + 5-Dehydrogluconate -> NAD + GLCN  (cytosol)

2. D-Gluconate:NADP+ 5-oxidoreductase, EC 1.1.1.69
   NADPH + H+ + 5-Dehydrogluconate -> NADP + GLCN  (cytosol)

3. L-Idonate:NAD oxidoreductase, EC 1.1.1.264
   NADH + H+ + 5-Dehydrogluconate -> NAD + L-Idonate  (cytosol)

4. L-Idonate:NADP oxidoreductase, EC 1.1.1.128, 1.1.1.264
   NADPH + H+ + 5-Dehydrogluconate -> NADP + L-Idonate  (cytosol)

Subsystem: L-idonate degradation